AGORA2 Escherichia coli KTE116: Vitamin B6 metabolism
Organism: Escherichia coli KTE116
15 reactions and 19 genes.

- D-Erythrose 4-phosphate + H2O + NAD+ <-> 4-Phospho-D-erythronate + 2 H+ + NADH in the cytosol. Erythrose 4-phosphate dehydrogenase (EC 1.2.1.72), encoded by 1182708.3.2436.peg. MetaNetX MNXR1822.
- 4-Phospho-D-erythronate + NAD+ <-> H+ + NADH + 2-Oxo-3-hydroxy-4-phosphobutanoate in the cytosol. Erythronate 4-phosphate (4per) dehydrogenase (EC 1.1.1.290), encoded by 1182708.3.3438_3.peg. MetaNetX MNXR4160.
- L-glutamate + 2-Oxo-3-hydroxy-4-phosphobutanoate <-> 2-Oxoglutarate + O-Phospho-4-hydroxy-L-threonine in the cytosol. O-Phospho-4-hydroxy-L-threonine:2-oxoglutarate aminotransferase (EC 2.6.1.52), encoded by 1182708.3.1858.peg. MetaNetX MNXR32039.
- H2O + O-Phospho-4-hydroxy-L-threonine -> 4-Hydroxy-L-threonine + phosphate in the cytosol. 4-Hydroxy-L-threonine synthase (EC 4.2.3.1), encoded by A1Y3_RS21130 or WP_000781055.1. MetaNetX MNXR239.
- NAD+ + O-Phospho-4-hydroxy-L-threonine <-> 2-Amino-3-oxo-4-phosphonooxybutyrate + H+ + NADH in the cytosol. NAD-dependent threonine 4-phosphate dehydrogenase (EC 1.1.1.262), encoded by 1182708.3.839_6.peg. MetaNetX MNXR85368.
- 2-Amino-3-oxo-4-phosphonooxybutyrate + H+ -> 3-Amino-2-oxopropyl phosphate + CO2 in the cytosol. 4-hydroxythreonine-4-phosphate dehydrogenase (EC 1.1.1.262), encoded by WP_000241280.1 or A1Y3_RS20900. MetaNetX MNXR85587.
- 3-Amino-2-oxopropyl phosphate + 1-deoxy-D-xylulose 5-phosphate -> 2 H2O + H+ + Pyridoxine 5-phosphate + phosphate in the cytosol. pyridoxine 5-phosphate synthase (EC 2.6.99.2), encoded by 1182708.3.3717.peg. MetaNetX MNXR8716.
- O2 + Pyridoxine 5-phosphate -> Hydrogen peroxide + Pyridoxal 5-phosphate in the cytosol. Pyridoxine 5-Phosphate Oxidase (EC 1.4.3.5), encoded by 1182708.3.2697.peg. MetaNetX MNXR4138.
- H2O + Pyridoxal 5-phosphate -> phosphate + Pyridoxal in the cytosol. Pyridoxal 5-Phosphate Phosphatase (EC 3.1.3.74), encoded by 1182708.3.1651_16.peg. Rhea 20536; KEGG R00173; MetaNetX MNXR103368.
- ATP + Pyridoxal -> ADP + H+ + Pyridoxal 5-phosphate in the cytosol. Pyridoxal Kinase (EC 2.7.1.35), encoded by 1182708.3.2695_11.peg or 1182708.3.3518_11.peg. Rhea 10227; KEGG R00174; MetaNetX MNXR103361.
- NAD+ + Pyridoxine 5-phosphate -> H+ + NADH + Pyridoxal 5-phosphate in the cytosol. pyridoxine 5-phosphate oxidase (anaerboic (EC 1.4.3.5), no gene assigned.
- NAD+ + O-Phospho-4-hydroxy-L-threonine <-> 3-Amino-2-oxopropyl phosphate + CO2 + NADH in the cytosol. 4-(phosphonooxy)threonine:NAD oxidoreductase, encoded by A1Y3_RS20900 or WP_000241280.1.
- ATP + Pyridoxamine -> ADP + H+ + Pyridoxamine 5-phosphate in the cytosol. Pyridoxamine Kinase (EC 2.7.1.35), encoded by (A1Y3_RS08175 or WP_001302086.1 or A1Y3_RS12130) or (WP_000241652.1 or A1Y3_RS21135). Rhea 25107; KEGG R02493; MetaNetX MNXR103357.
- H2O + O2 + Pyridoxamine 5-phosphate -> Hydrogen peroxide + Ammonium + Pyridoxal 5-phosphate in the cytosol. Pyridoxamine 5-Phosphate Oxidase (EC 1.4.3.5), encoded by A1Y3_RS12120. MetaNetX MNXR84084.
- ATP + Pyridoxine -> ADP + H+ + Pyridoxine 5-phosphate in the cytosol. Pyridoxine Kinase (EC 2.7.1.35), encoded by (A1Y3_RS12130 or WP_001302086.1 or A1Y3_RS08175) or (WP_000241652.1 or A1Y3_RS21135). Rhea 25111; KEGG R01909; MetaNetX MNXR103362.